# 2-Oxocarboxylic acid metabolism - Pendulispora albinea
KEGG pathway palj01210
Organism: Pendulispora albinea (Prokaryotes > Bacteria > Myxococcota > Pendulispora)
Genes are placed on KEGG's reference pathway by orthology. The organism may not use every step.
Only part of this genome's gene assignments is listed here.
Class: Pathway map

Citrate cycle, first carbon oxidation, oxaloacetate => 2-oxoglutarate (module M00010, complete in this genome)
Step 1: Oxaloacetate + Acetyl-CoA => Citrate. Citrate + CoA <=> Acetyl-CoA + H2O + Oxaloacetate (R00351, EC 2.3.3.1, 2.3.3.5). Catalysed by citrate synthase: LZC94_07505; 2-methylcitrate synthase: prpC (LZC94_41275).
Step 2: Citrate => Isocitrate. Citrate <=> cis-Aconitate + H2O (R01325, EC 4.2.1.3). Catalysed by aconitate hydratase A / 2-methylisocitrate dehydratase: acnA (LZC94_04430). Then: Isocitrate <=> cis-Aconitate + H2O (R01900, EC 4.2.1.3). Catalysed by aconitate hydratase A / 2-methylisocitrate dehydratase: acnA. Alternatively: Citrate <=> Isocitrate (R01324, EC 4.2.1.3). Catalysed by aconitate hydratase A / 2-methylisocitrate dehydratase: acnA.
Step 3: Isocitrate => 2-Oxoglutarate. Isocitrate + NADP+ <=> Oxalosuccinate + NADPH + H+ (R01899, EC 1.1.1.42). Catalysed by isocitrate dehydrogenase: icd (LZC94_08390). Then: Oxalosuccinate <=> 2-Oxoglutarate + CO2 (R00268, EC 1.1.1.42). Catalysed by isocitrate dehydrogenase: icd. Alternatively: Isocitrate + NADP+ <=> 2-Oxoglutarate + CO2 + NADPH + H+ (R00267, EC 1.1.1.42). Catalysed by isocitrate dehydrogenase: icd.

Lysine biosynthesis, mediated by LysW, 2-aminoadipate => lysine (module M00031, complete in this genome)
Step 1: L-2-Aminoadipate => LysW-gamma-L-alpha-aminoadipate. L-2-Aminoadipate + alpha-Aminoadipate carrier protein LysW + ATP <=> LysW-gamma-L-alpha-aminoadipate + ADP + Orthophosphate (R09775, EC 6.3.2.43). Catalysed by [lysine-biosynthesis-protein LysW]---L-2-aminoadipate ligase: lysX (LZC94_37065).
Step 2: LysW-gamma-L-alpha-aminoadipate => LysW-gamma-L-alpha-aminoadipyl 6-phosphate. LysW-gamma-L-alpha-aminoadipate + ATP <=> LysW-gamma-L-alpha-aminoadipyl 6-phosphate + ADP (R09776, EC 2.7.2.17). Catalysed by [amino group carrier protein]-L-2-aminoadipate/L-glutamate 6-kinase: LZC94_37055.
Step 3: LysW-gamma-L-alpha-aminoadipyl 6-phosphate => LysW-gamma-L-alpha-aminoadipate 6-semialdehyde. LysW-gamma-L-alpha-aminoadipyl 6-phosphate + NADPH + H+ <=> LysW-gamma-L-alpha-aminoadipate 6-semialdehyde + NADP+ + Orthophosphate (R09777, EC 1.2.1.103). Catalysed by [amino group carrier protein]-6-phospho-L-2-aminoadipate/5-phospho-L-glutamate reductase: argC (LZC94_26530), argC (LZC94_37060).
Step 4: LysW-gamma-L-alpha-aminoadipate 6-semialdehyde => LysW-gamma-L-lysine. LysW-gamma-L-alpha-aminoadipate 6-semialdehyde + L-Glutamate <=> LysW-gamma-L-lysine + 2-Oxoglutarate (R09778, EC 2.6.1.118). Catalysed by [amino-group carrier protein]-gamma-(L-lysyl/L-ornithyl)-L-glutamate aminotransferase: LZC94_04800.
Step 5: LysW-gamma-L-lysine => L-Lysine. LysW-gamma-L-lysine + H2O <=> L-Lysine + alpha-Aminoadipate carrier protein LysW (R09779, EC 3.5.1.130). Catalysed by [amino group carrier protein]-lysine/ornithine hydrolase: LZC94_37050.

Leucine biosynthesis, 2-oxoisovalerate => 2-oxoisocaproate (module M00432, complete in this genome)
Step 1: 3-Methyl-2-oxobutanoic acid + Acetyl-CoA => alpha-Isopropylmalate. alpha-Isopropylmalate + CoA <=> Acetyl-CoA + 3-Methyl-2-oxobutanoic acid + H2O (R01213, EC 2.3.3.13). Catalysed by 2-isopropylmalate synthase: LZC94_07330.
Step 2: alpha-Isopropylmalate => (2R,3S)-3-Isopropylmalate. alpha-Isopropylmalate <=> 2-Isopropylmaleate + H2O (R03968, EC 4.2.1.33). Catalysed by 3-isopropylmalate/(R)-2-methylmalate dehydratase large subunit: leuC (LZC94_07345), leuC (LZC94_16510); 3-isopropylmalate/(R)-2-methylmalate dehydratase small subunit: leuD (LZC94_07350), leuD (LZC94_16515). Then: (2R,3S)-3-Isopropylmalate <=> 2-Isopropylmaleate + H2O (R04001, EC 4.2.1.33). Catalysed by 3-isopropylmalate/(R)-2-methylmalate dehydratase large subunit: leuC; 3-isopropylmalate/(R)-2-methylmalate dehydratase small subunit: leuD.
Step 3: (2R,3S)-3-Isopropylmalate => 4-Methyl-2-oxopentanoate. (2R,3S)-3-Isopropylmalate + NAD+ <=> (2S)-2-Isopropyl-3-oxosuccinate + NADH + H+ (R04426, EC 1.1.1.85). Catalysed by 3-isopropylmalate dehydrogenase: leuB (LZC94_07380), LZC94_39235. Then: 4-Methyl-2-oxopentanoate + CO2 <=> (2S)-2-Isopropyl-3-oxosuccinate (R01652). Non-enzymatic.

Ornithine biosynthesis, mediated by LysW, glutamate => ornithine (module M00763, partly present)
Step 1: L-Glutamate => LysW-L-glutamate. Reaction R10929.
Step 2: LysW-L-glutamate => LysW-L-glutamyl 5-phosphate. LysW-L-glutamate + ATP <=> LysW-L-glutamyl 5-phosphate + ADP (R10930, EC 2.7.2.19). Catalysed by [amino group carrier protein]-L-2-aminoadipate/L-glutamate 6-kinase: LZC94_37055.
Step 3: LysW-L-glutamyl 5-phosphate => LysW-L-glutamate 5-semialdehyde. LysW-L-glutamyl 5-phosphate + NADPH + H+ <=> LysW-L-glutamate 5-semialdehyde + NADP+ + Orthophosphate (R10931, EC 1.2.1.106). Catalysed by [amino group carrier protein]-6-phospho-L-2-aminoadipate/5-phospho-L-glutamate reductase: argC.
Step 4: LysW-L-glutamate 5-semialdehyde => LysW-L-ornithine. LysW-L-glutamate 5-semialdehyde + L-Glutamate <=> LysW-L-ornithine + 2-Oxoglutarate (R10932, EC 2.6.1.-). Catalysed by [amino-group carrier protein]-gamma-(L-lysyl/L-ornithyl)-L-glutamate aminotransferase: LZC94_04800.
Step 5: LysW-L-ornithine => L-Ornithine. LysW-L-ornithine + H2O <=> L-Ornithine + alpha-Aminoadipate carrier protein LysW (R10933, EC 3.5.1.132). Catalysed by [amino group carrier protein]-lysine/ornithine hydrolase: LZC94_37050.

Isoleucine biosynthesis, pyruvate => 2-oxobutanoate (module M00535, partly present)
Step 1: Pyruvate => (R)-2-Methylmalate. Reaction R07399.
Step 2: (R)-2-Methylmalate => 2-Methylmaleate. (R)-2-Methylmalate <=> 2-Methylmaleate + H2O (R03896, EC 4.2.1.35). Catalysed by 3-isopropylmalate/(R)-2-methylmalate dehydratase large subunit: leuC; 3-isopropylmalate/(R)-2-methylmalate dehydratase small subunit: leuD.
Step 3: 2-Methylmaleate => D-erythro-3-Methylmalate. 2-Methylmaleate + H2O <=> D-erythro-3-Methylmalate (R03898, EC 4.2.1.35). Catalysed by 3-isopropylmalate/(R)-2-methylmalate dehydratase large subunit: leuC; 3-isopropylmalate/(R)-2-methylmalate dehydratase small subunit: leuD.
Step 4: D-erythro-3-Methylmalate => 2-Oxobutanoate. 2-Oxobutanoate + CO2 + NADH + H+ <=> D-erythro-3-Methylmalate + NAD+ (R00994, EC 1.1.1.85). Catalysed by 3-isopropylmalate dehydrogenase: leuB, LZC94_39235.

Further reactions
  Pyruvate => (S)-2-Acetolactate. (S)-2-Acetolactate + CO2 <=> 2 Pyruvate (R00226, EC 2.2.1.6). Catalysed by acetolactate synthase I/II/III large subunit: LZC94_21905; acetolactate synthase I/III small subunit: ilvN (LZC94_16495).
  3-Methyl-2-oxobutanoic acid <=> L-Valine. L-Valine + 2-Oxoglutarate <=> 3-Methyl-2-oxobutanoic acid + L-Glutamate (R01214, EC 2.6.1.42). Catalysed by branched-chain amino acid aminotransferase: LZC94_29210.
  2-Oxobutanoate => (S)-2-Aceto-2-hydroxybutanoate. Pyruvate + 2-Oxobutanoate <=> (S)-2-Aceto-2-hydroxybutanoate + CO2 (R08648, EC 2.2.1.6). Catalysed by acetolactate synthase I/II/III large subunit: LZC94_21905; acetolactate synthase I/III small subunit: ilvN.
  (S)-3-Methyl-2-oxopentanoic acid <=> L-Isoleucine. L-Isoleucine + 2-Oxoglutarate <=> (S)-3-Methyl-2-oxopentanoic acid + L-Glutamate (R02199, EC 2.6.1.42). Catalysed by branched-chain amino acid aminotransferase: LZC94_29210.
  N-Acetyl-L-glutamate 5-phosphate => N-Acetyl-L-glutamate 5-semialdehyde. N-Acetyl-L-glutamate 5-semialdehyde + Orthophosphate + NADP+ <=> N-Acetyl-L-glutamate 5-phosphate + NADPH + H+ (R03443, EC 1.2.1.38). Catalysed by N-acetyl-gamma-glutamyl-phosphate reductase: argC (LZC94_42240).
  N-Acetylornithine => L-Ornithine. N-Acetylornithine + H2O <=> Acetate + L-Ornithine (R00669, EC 3.5.1.16). Catalysed by acetylornithine deacetylase: LZC94_32045.
  L-Aspartate => 4-Phospho-L-aspartate. ATP + L-Aspartate <=> ADP + 4-Phospho-L-aspartate (R00480, EC 2.7.2.4). Catalysed by aspartate kinase: LZC94_04370.
  L-Aspartate 4-semialdehyde => L-2,4-Diaminobutanoate. L-Glutamate + L-Aspartate 4-semialdehyde <=> 2-Oxoglutarate + L-2,4-Diaminobutanoate (R06977, EC 2.6.1.76). Catalysed by diaminobutyrate-2-oxoglutarate transaminase: LZC94_10150.
  2-Oxoglutarate => Succinyl-CoA. 2 Reduced ferredoxin + Succinyl-CoA + CO2 + 2 H+ <=> 2 Oxidized ferredoxin + 2-Oxoglutarate + CoA (R01197, EC 1.2.7.11, 1.2.7.3). Catalysed by 2-oxoglutarate/2-oxoacid ferredoxin oxidoreductase subunit alpha: LZC94_36985; 2-oxoglutarate/2-oxoacid ferredoxin oxidoreductase subunit beta: LZC94_36990.
  2-Oxoglutarate => Succinyl-CoA. 2-Oxoglutarate + CoA + NAD+ <=> Succinyl-CoA + CO2 + NADH + H+ (R08549, EC 1.2.1.105). Catalysed by dihydrolipoyl dehydrogenase: lpdA (LZC94_16640).
  2-Oxoadipate => Glutaryl-CoA. 2-Oxoadipate + CoA + NAD+ <=> Glutaryl-CoA + CO2 + NADH + H+ (R01933, EC 1.2.1.-). Catalysed by dihydrolipoyl dehydrogenase: lpdA.
  Pyruvate => Acetyl-CoA. Pyruvate + CoA + NAD+ <=> Acetyl-CoA + CO2 + NADH + H+ (R00209, EC 1.2.1.104). Catalysed by dihydrolipoyl dehydrogenase: lpdA.
  Pyruvate => Acetyl-CoA. 2 Reduced ferredoxin + Acetyl-CoA + CO2 + 2 H+ <=> 2 Oxidized ferredoxin + Pyruvate + CoA (R01196, EC 1.2.7.11). Catalysed by 2-oxoglutarate/2-oxoacid ferredoxin oxidoreductase subunit alpha: LZC94_36985; 2-oxoglutarate/2-oxoacid ferredoxin oxidoreductase subunit beta: LZC94_36990.
  (S)-2-Acetolactate => (R)-Acetoin. (S)-2-Acetolactate <=> (R)-Acetoin + CO2 (R02948, EC 4.1.1.5). Catalysed by acetolactate decarboxylase: budA (LZC94_41745).
  3-Methyl-2-oxobutanoic acid => 2-Methylpropanoyl-CoA. 3-Methyl-2-oxobutanoic acid + CoA + NAD+ <=> 2-Methylpropanoyl-CoA + CO2 + NADH + H+ (R01210, EC 1.2.1.25). Catalysed by 2-oxoisovalerate dehydrogenase E1 component subunit beta: LZC94_16710; dihydrolipoyl dehydrogenase: lpdA.
  2-Oxobutanoate <=> (S)-2-Aminobutanoate. (S)-2-Aminobutanoate + 2-Oxoglutarate <=> 2-Oxobutanoate + L-Glutamate (R10991, EC 2.6.1.42). Catalysed by branched-chain amino acid aminotransferase: LZC94_29210.
  (S)-3-Methyl-2-oxopentanoic acid => (S)-2-Methylbutanoyl-CoA. (S)-3-Methyl-2-oxopentanoic acid + CoA + NAD+ <=> (S)-2-Methylbutanoyl-CoA + CO2 + NADH + H+ (R03171, EC 1.2.1.25). Catalysed by 2-oxoisovalerate dehydrogenase E1 component subunit beta: LZC94_16710; dihydrolipoyl dehydrogenase: lpdA.
  alpha-Isopropylmalate => (2R,3S)-3-Isopropylmalate. (2R,3S)-3-Isopropylmalate <=> alpha-Isopropylmalate (R10170, EC 4.2.1.33). Catalysed by 3-isopropylmalate/(R)-2-methylmalate dehydratase large subunit: leuC; 3-isopropylmalate/(R)-2-methylmalate dehydratase small subunit: leuD.
  (2R,3S)-3-Isopropylmalate => 4-Methyl-2-oxopentanoate. (2R,3S)-3-Isopropylmalate + NAD+ <=> 4-Methyl-2-oxopentanoate + CO2 + NADH + H+ (R10052, EC 1.1.1.85). Catalysed by 3-isopropylmalate dehydrogenase: leuB, LZC94_39235.
  4-Methyl-2-oxopentanoate <=> L-Leucine. L-Leucine + 2-Oxoglutarate <=> 4-Methyl-2-oxopentanoate + L-Glutamate (R01090, EC 2.6.1.42). Catalysed by branched-chain amino acid aminotransferase: LZC94_29210.
  4-Methyl-2-oxopentanoate => 3-Methylbutanoyl-CoA. 4-Methyl-2-oxopentanoate + CoA + NAD+ <=> 3-Methylbutanoyl-CoA + CO2 + NADH + H+ (R01651, EC 1.2.1.25). Catalysed by 2-oxoisovalerate dehydrogenase E1 component subunit beta: LZC94_16710; dihydrolipoyl dehydrogenase: lpdA.
  2-(2'-Methylthio)ethylmalic acid <=> 3-(2'-Methylthio)ethylmalic acid (R08620, EC 4.2.1.170). Catalysed by 3-isopropylmalate/(R)-2-methylmalate dehydratase large subunit: leuC.
  Links 2-Oxo-5-methylthiopentanoic acid and Homomethionine. 2-Oxo-5-methylthiopentanoic acid + L-Amino acid <=> Homomethionine + 2-Oxo acid (R08622, EC 2.6.1.-). Catalysed by branched-chain amino acid aminotransferase: LZC94_29210.
  2-(3'-Methylthio)propylmalic acid <=> 3-(3'-Methylthio)propylmalic acid (R08624, EC 4.2.1.170). Catalysed by 3-isopropylmalate/(R)-2-methylmalate dehydratase large subunit: leuC.
  Links 2-Oxo-6-methylthiohexanoic acid and Dihomomethionine. 2-Oxo-6-methylthiohexanoic acid + L-Amino acid <=> Dihomomethionine + 2-Oxo acid (R08626, EC 2.6.1.-). Catalysed by branched-chain amino acid aminotransferase: LZC94_29210.
  2-(4'-Methylthio)butylmalic acid <=> 3-(4'-Methylthio)butylmalic acid (R08628, EC 4.2.1.170). Catalysed by 3-isopropylmalate/(R)-2-methylmalate dehydratase large subunit: leuC.
  2-(5'-Methylthio)pentylmalic acid <=> 3-(5'-Methylthio)pentylmalic acid (R08634, EC 4.2.1.170). Catalysed by 3-isopropylmalate/(R)-2-methylmalate dehydratase large subunit: leuC.
  2-(6'-Methylthio)hexylmalic acid <=> 3-(6'-Methylthio)hexylmalic acid (R08641, EC 4.2.1.170). Catalysed by 3-isopropylmalate/(R)-2-methylmalate dehydratase large subunit: leuC.
  2-(7'-Methylthio)heptylmalic acid <=> 3-(7'-Methylthio)heptylmalic acid (R08645, EC 4.2.1.170). Catalysed by 3-isopropylmalate/(R)-2-methylmalate dehydratase large subunit: leuC.

Modules complete in this genome
  Valine/isoleucine biosynthesis, pyruvate => valine / 2-oxobutanoate => isoleucine (M00019)
  Ornithine biosynthesis, glutamate => ornithine (M00028)
  Lysine biosynthesis, mediated by LysW, 2-aminoadipate => lysine (M00031)
  Citrate cycle, first carbon oxidation, oxaloacetate => 2-oxoglutarate (M00010)
  Citrate cycle, second carbon oxidation, 2-oxoglutarate => oxaloacetate (M00011)
  Leucine biosynthesis, 2-oxoisovalerate => 2-oxoisocaproate (M00432)
